Path2Models BMID000000141076: Porphyrin and chlorophyll metabolism
Organism: Thermodesulfatator indicus (strain DSM 15286 / JCM 11887 / CIR29812)
44 reactions and 56 genes.
The model assigns no subsystems; reactions are grouped by the KEGG pathway of their KEGG reaction, so a group may be only a fragment of its pathway. Arrows are two-way because the pipeline did not curate directions.

1. porphobilinogen:(4-[2-carboxyethyl]-3-[carboxymethyl]pyrrol-2-yl)methyltransferase (hydrolysing), EC 2.5.1.61, 4.2.1.24, 4.3.1.8
   H2O + 4 porphobilinogen(1-) <-> 4 NH4(+) + preuroporphyrinogen(8-)  (intracellular)
   Genes: Thein_0872
   KEGG R00084

2. Hydroxymethylbilane hydro-lyase(cyclizing), EC 4.2.1.75
   H2O + uroporphyrinogen III(8-) <-> preuroporphyrinogen(8-)  (intracellular)
   Genes: Thein_0873
   KEGG R03165

3. 5-aminolevulinate hydro-lyase (adding 5-aminolevulinate and cyclizing; porphobilinogen-forming), EC 4.2.1.24
   H(+) + 2 H2O + porphobilinogen(1-) <-> 2 5-aminolevulinate  (intracellular)
   Genes: Thein_1683 or MetaCyc_GI6G_1724_MONOMER
   KEGG R00036

4. (S)-4-Amino-5-oxopentanoate 4,5-aminomutase, EC 5.4.3.8
   5-aminolevulinate <-> (S)-4-amino-5-oxopentanoic acid zwitterion  (intracellular)
   Genes: Thein_0060 or MetaCyc_GI6G_61_MONOMER
   KEGG R02272

5. L-glutamate-semialdehyde: NADP+ oxidoreductase(L-glutamyl-tRNA(Glu)-forming), EC 1.2.1.70
   H(+) + NADPH + L-glutamyl-tRNA(Glu) <-> (S)-4-amino-5-oxopentanoic acid zwitterion + NADP(+) + tRNA(Glu)  (intracellular)
   Genes: Thein_1414 or MetaCyc_GI6G_1448_MONOMER
   KEGG R04109

6. L-glutamate:tRNA(Glu) ligase (AMP-forming), EC 6.1.1.17, 6.1.1.24
   ATP + L-glutamate + tRNA(Glu) <-> diphosphate(3-) + AMP + L-glutamyl-tRNA(Glu)  (intracellular)
   Genes: Thein_1322 or MetaCyc_GI6G_1355_MONOMER
   KEGG R05578

7. R05222, EC 2.7.7.62
   H(+) + GTP + adenosylcobinamide phosphate(1-) <-> diphosphate(3-) + adenosylcobinamide-GDP  (intracellular)
   Genes: Thein_1433 or MetaCyc_GI6G_1470_MONOMER
   KEGG R05222

8. R05223, EC 2.7.8.26
   H(+) + GMP(3-) + adenosylcobalamin <-> adenosylcobinamide-GDP + alpha-ribazole  (intracellular)
   Genes: Thein_1842 or MetaCyc_GI6G_1887_MONOMER
   KEGG R05223

9. R04594, EC 3.1.3.73
   alpha-ribazole + phosphate <-> alpha-ribazole 5'-phosphate(2-) + H2O  (intracellular)
   KEGG R04594

10. Nicotinate-nucleotide:dimethylbenzimidazole phospho-D-ribosyltransferase, EC 2.4.2.21
   H(+) + alpha-ribazole 5'-phosphate(2-) + nicotinate <-> 5,6-dimethylbenzimidazole + nicotinate beta-D-ribonucleotide  (intracellular)
   Genes: Thein_1841 or MetaCyc_GI6G_1886_MONOMER
   KEGG R04148

11. S-Adenosyl-L-methionine:uroporphyrin-III C-methyltransferase, EC 4.99.1.4
   H(+) + 2 H(+) + siroheme <-> Fe(2+) + sirohydrochlorin  (intracellular)
   Genes: Thein_0177 or MetaCyc_GI6G_179_MONOMER
   KEGG R02864

12. Fe(II):oxygen oxidoreductase, EC 1.16.3.1
   4 H(+) + 4 Fe(2+) + dioxygen <-> 4 Fe(3+) + 2 H2O  (intracellular)
   Genes: Thein_0993 or MetaCyc_GI6G_1021_MONOMER
   KEGG R00078

13. protoheme ferro-lyase (protoporphyrin-forming), EC 4.99.1.1
   2 H(+) + heme b <-> Fe(2+) + Protoporphyrin  (intracellular)
   KEGG R00310

14. Magnesium-protoporphyrin IX chelatase, EC 6.6.1.1
   H2O + ATP + Mg(2+) + Protoporphyrin <-> 3 H(+) + ADP + phosphate + Mg-protoporphyrin  (intracellular)
   Genes: Thein_1997 or Thein_1998 or MetaCyc_GI6G_1315_MONOMER or MetaCyc_GI6G_589_MONOMER or MetaCyc_GI6G_2052_MONOMER or MetaCyc_GI6G_2053_MONOMER
   KEGG R03877

15. S-Adenosyl-L-methionine:uroporphyrin-III C-methyltransferase, EC 1.3.1.76, 2.1.1.107
   H(+) + NADH(2-) + sirohydrochlorin <-> NAD(+) + dihydrosirohydrochlorin  (intracellular)
   Genes: Thein_0177
   KEGG R03947

16. S-adenosyl-L-methionine:uroporphyrin-III C-methyltransferase, EC 2.1.1.107
   H(+) + 2 S-adenosyl-L-homocysteine + dihydrosirohydrochlorin <-> 2 S-adenosyl-L-methionine + uroporphyrinogen III(8-)  (intracellular)
   Genes: Thein_0873
   KEGG R03194

17. coproporphyrinogen-III:S-adenosyl-L-methionine oxidoreductase(decarboxylating), EC 1.3.99.22
   2 CO(2) + 2 5'-deoxyadenosine + protoporphyrinogen(2-) + 2 L-methionine zwitterion <-> 2 S-adenosyl-L-methionine + coproporphyrinogen III(4-)  (intracellular)
   Genes: Thein_1714 or MetaCyc_GI6G_1758_MONOMER
   KEGG R06895

18. S-adenosyl-L-methionine:cobalt-factor-II C20-methyltransferase, EC 2.1.1.151
   H(+) + S-adenosyl-L-homocysteine + cobalt-factor III <-> S-adenosyl-L-methionine + cobalt-sirohydrochlorin  (intracellular)
   Genes: Thein_1904
   KEGG R05808

19. R05809, EC 2.1.1.131
   S-adenosyl-L-homocysteine + cobalt-precorrin 4 <-> S-adenosyl-L-methionine + cobalt-precorrin 3  (intracellular)
   Genes: Thein_1897
   KEGG R05809

20. cobalt-precorrin-4 methyltransferase, EC 2.1.1.133
   H(+) + S-adenosyl-L-homocysteine + cobalt-precorrin 5 <-> S-adenosyl-L-methionine + cobalt-precorrin 4  (intracellular)
   Genes: Thein_1898
   KEGG R05810

21. S-adenosyl-L-methionine:precorrin-4 C20-methyltransferase, EC 2.1.1.130
   H(+) + precorrin-3A(7-) + S-adenosyl-L-homocysteine <-> S-adenosyl-L-methionine + dihydrosirohydrochlorin  (intracellular)
   Genes: Thein_1904
   KEGG R03948

22. S-adenosyl-L-methionine:precorrin-3B C17-methyltransferase, EC 2.1.1.131
   2 H(+) + precorrin-4(8-) + S-adenosyl-L-homocysteine <-> precorrin-3B(7-) + S-adenosyl-L-methionine  (intracellular)
   Genes: Thein_1897
   KEGG R05180

23. S-adenosyl-L-methionine:precorrin-4 C11 methyltransferase, EC 2.1.1.133
   H(+) + precorrin-5(8-) + S-adenosyl-L-homocysteine <-> precorrin-4(8-) + S-adenosyl-L-methionine  (intracellular)
   Genes: Thein_1898 or MetaCyc_GI6G_1948_MONOMER
   KEGG R05181

24. S-Adenosyl-L-methionine:1-precorrin-6Y C5,15-methyltransferase (C-12-decarboxylating), EC 2.1.1.132
   2 H(+) + CO(2) + precorrin-8X(7-) + 2 S-adenosyl-L-homocysteine <-> 2 S-adenosyl-L-methionine + precorrin-6B  (intracellular)
   Genes: Thein_1899 or MetaCyc_GI6G_1949_MONOMER
   KEGG R05149

25. S-adenosyl-L-methionine:cobalt-precorrin-5B (C1)-methyltransferase, EC 2.1.1.195
   2 H(+) + S-adenosyl-L-homocysteine + cobalt-precorrin-6A <-> S-adenosyl-L-methionine + Cobalt-precorrin 5B  (intracellular)
   Genes: Thein_1905
   KEGG R07773

26. cobalt-precorrin 5A acylhydrolase, EC 3.7.1.12
   H(+) + acetaldehyde + Cobalt-precorrin 5B <-> 2 H(+) + H2O + cobalt-precorrin 5  (intracellular)
   Genes: Thein_1897
   KEGG R07772

27. sirohydrochlorin cobalt-lyase, EC 4.99.1.3
   H(+) + cobalt-sirohydrochlorin <-> Co(2+) + sirohydrochlorin  (intracellular)
   Genes: Thein_1903 or MetaCyc_GI6G_1953_MONOMER
   KEGG R05807

28. hydrogenobyrinic-acid-a,c-diamide:cobalt cobalt-ligase (ADP-forming), EC 6.6.1.2
   H2O + ATP + Co(2+) + hydrogenobyrinate a,c-diamide <-> 3 H(+) + ADP + phosphate + cob(II)yrinic acid a,c diamide(4-)  (intracellular)
   Genes: Thein_0576
   KEGG R05227

29. cobyrinate:L-glutamine amido-ligase (ADP-forming), EC 6.3.5.11
   2 H(+) + 2 ADP + 2 L-glutamate + 2 phosphate + cob(II)yrinic acid a,c diamide(4-) <-> cob(II)yrinate(6-) + 2 H2O + 2 ATP + 2 L-glutamine zwitterion  (intracellular)
   Genes: Thein_1554 or Thein_1896
   KEGG R05815

30. R05814, EC 5.4.1.2
   cob(II)yrinate(6-) <-> cobalt-precorrin-8X  (intracellular)
   Genes: Thein_1906
   KEGG R05814

31. R05224, EC 6.3.5.9
   2 H2O + 2 ATP + 2 L-glutamine zwitterion + hydrogenobyrinate <-> 2 H(+) + 2 ADP + 2 L-glutamate + 2 phosphate + hydrogenobyrinate a,c-diamide  (intracellular)
   Genes: Thein_1554 or Thein_1896 or MetaCyc_GI6G_191_MONOMER or MetaCyc_GI6G_309_MONOMER or MetaCyc_GI6G_476_MONOMER or MetaCyc_GI6G_777_MONOMER or MetaCyc_GI6G_1006_MONOMER or MetaCyc_GI6G_1592_MONOMER or MetaCyc_GI6G_1946_MONOMER
   KEGG R05224

32. R05225, EC 6.3.5.10
   4 H(+) + 4 ADP + adenosylcobyrate + 4 L-glutamate + 4 phosphate <-> adenosylcob(III)yrinate a,c-diamide + 4 H2O + 4 ATP + 4 L-glutamine zwitterion  (intracellular)
   Genes: Thein_0823 or MetaCyc_GI6G_839_MONOMER
   KEGG R05225

33. ATP:cob(I)yrinic acid-a,c-diamide Cobeta-adenosyltransferase, EC 2.5.1.17
   H(+) + ATP + Cob(I)yrinate a,c diamide <-> adenosylcob(III)yrinate a,c-diamide + triphosphate(4-)  (intracellular)
   Genes: Thein_0837
   KEGG R05220

34. ATP:cobinamide Cobeta-adenosyltransferase, EC 2.5.1.17
   H(+) + cob(I)inamide + ATP <-> triphosphate(4-) + adenosylcobinamide  (intracellular)
   Genes: Thein_0837 or MetaCyc_GI6G_858_MONOMER
   KEGG R07268

35. R05221, EC 2.7.1.156
   H(+) + ADP + adenosylcobinamide phosphate(1-) <-> ATP + adenosylcobinamide  (intracellular)
   Genes: Thein_1433
   KEGG R05221

36. R06558, EC 2.7.1.156
   H(+) + GTP + adenosylcobinamide <-> H(+) + GDP(2-) + adenosylcobinamide phosphate(1-)  (intracellular)
   Genes: Thein_1433
   KEGG R06558

37. adenosylcobyric acid:(R)-1-aminopropan-2-yl phosphate ligase, EC 6.3.1.10
   H(+) + ADP + adenosylcobinamide phosphate(1-) + phosphate <-> (R)-1-ammoniopropan-2-yl phosphate(1-) + ATP + adenosylcobyrate  (intracellular)
   Genes: Thein_1840 or MetaCyc_GI6G_1885_MONOMER
   KEGG R06529

38. adenosylcobyric acid:(R)-1-aminopropan-2-ol ligase (ADP-forming), EC 6.3.1.10
   H(+) + adenosylcobinamide + ADP + phosphate <-> (2R)-2-hydroxypropylammonium + ATP + adenosylcobyrate  (intracellular)
   Genes: Thein_1840
   KEGG R07302

39. adenosylcobinamide amidohydrolase, EC 3.5.1.90
   H2O + adenosylcobinamide <-> (2R)-2-hydroxypropylammonium + adenosylcobyrate  (intracellular)
   Genes: Thein_1840
   KEGG R05226

40. L-threonine-O-3-phosphate carboxy-lyase, EC 4.1.1.81
   H(+) + O-phosphonato-L-threonine(2-) <-> CO(2) + (R)-1-ammoniopropan-2-yl phosphate(1-)  (intracellular)
   Genes: Thein_0833
   KEGG R06530

41. Coproporphyrinogen:oxygen oxidoreductase(decarboxylating), EC 1.3.3.3
   2 H(+) + dioxygen + coproporphyrinogen III(4-) <-> 2 CO(2) + 2 H2O + protoporphyrinogen(2-)  (intracellular)
   Genes: Thein_1714
   KEGG R03220

42. Uroporphyrinogen-III carboxy-lyase, EC 4.1.1.37
   4 H(+) + uroporphyrinogen III(8-) <-> 4 CO(2) + coproporphyrinogen III(4-)  (intracellular)
   KEGG R03197

43. ATP:cob(I)alamin Co-beta-adenosyltransferase, EC 2.5.1.17
   H(+) + ATP + cob(I)alamin <-> triphosphate(4-) + adenosylcobalamin  (intracellular)
   Genes: MetaCyc_GI6G_858_MONOMER
   KEGG R01492

44. Precorrin 8X 11,12-methylmutase, EC 5.4.1.2
   H(+) + precorrin-8X(7-) <-> hydrogenobyrinate  (intracellular)
   Genes: Thein_1906 or MetaCyc_GI6G_1956_MONOMER
   KEGG R05177

Genes: Thein_1714, MetaCyc_GI6G_1758_MONOMER, Thein_0993, MetaCyc_GI6G_1021_MONOMER, Thein_1997, Thein_1998, MetaCyc_GI6G_1315_MONOMER, MetaCyc_GI6G_589_MONOMER, MetaCyc_GI6G_2052_MONOMER, MetaCyc_GI6G_2053_MONOMER, Thein_0873, Thein_0872, Thein_1683, MetaCyc_GI6G_1724_MONOMER, Thein_0060, MetaCyc_GI6G_61_MONOMER, Thein_1414, MetaCyc_GI6G_1448_MONOMER, Thein_1322, MetaCyc_GI6G_1355_MONOMER, Thein_0177, MetaCyc_GI6G_179_MONOMER, Thein_1903, MetaCyc_GI6G_1953_MONOMER, Thein_1904, Thein_1897, Thein_1898, MetaCyc_GI6G_1948_MONOMER, Thein_1906, MetaCyc_GI6G_1956_MONOMER, Thein_1554, Thein_1896, MetaCyc_GI6G_191_MONOMER, MetaCyc_GI6G_309_MONOMER, MetaCyc_GI6G_476_MONOMER, MetaCyc_GI6G_777_MONOMER, MetaCyc_GI6G_1006_MONOMER, MetaCyc_GI6G_1592_MONOMER, MetaCyc_GI6G_1946_MONOMER, Thein_0576, Thein_0837, Thein_0823, MetaCyc_GI6G_839_MONOMER, MetaCyc_GI6G_858_MONOMER, Thein_1433, MetaCyc_GI6G_1470_MONOMER, Thein_0833, Thein_1842, MetaCyc_GI6G_1887_MONOMER, Thein_1841, MetaCyc_GI6G_1886_MONOMER, Thein_1840, MetaCyc_GI6G_1885_MONOMER, Thein_1899, MetaCyc_GI6G_1949_MONOMER, Thein_1905